Lipopolysaccharide biosynthesis in Latilactobacillus curvatus
Subsystem of Latilactobacillus_curvatus_ELA204092__testmultiplegenomes.RAST.fbamodel (TheMEMOLab/SalmonMicrobialGenomeAtlas_SMGA), a genome-scale metabolic model of Latilactobacillus curvatus. It holds 16 reactions and 1 gene.
The model file names no subsystems; reactions are grouped by the subsystem or pathway that their identifiers have in BiGG, VMH, KEGG or MetaCyc, so a group may be only a fragment of its pathway.

- UDP-N-acetylglucosamine + H+ + HMA => UDP-3-O-(beta-hydroxymyristoyl)-N-acetylglucosamine + ACP in the cytosol_0. 3 Hydroxytetradecanoly acyl carrier protein UDP N acetyl glucosamine 3 O 3 hydroxytetradecanoyltransferase (EC 2.3.1.129), encoded by Latilactobacillus_curvatus_ELA204092__testmultiplegenomes.RAST.CDS.1478.
- UDP-3-O-(beta-hydroxymyristoyl)-N-acetylglucosamine + H2O => UDP-3-O-(beta-hydroxymyristoyl)-D-glucosamine + Acetate in the cytosol_0. UDP 3 O 3R 3 hydroxymyristoyl N acetylglucosamine amidohydrolase (EC 3.5.1.108), encoded by unknown gene.
- HMA + UDP-3-O-(beta-hydroxymyristoyl)-D-glucosamine => UDP-2,3-bis(3-hydroxytetradecanoyl)glucosamine + ACP in the cytosol_0. 3R 3 hydroxymyristoyl acyl carrier protein UDP 3 O 3R 3 hydroxymyristoyl alpha D glucosamine N acetyltransferase (EC 2.3.1.191), encoded by unknown gene.
- H2O + UDP-2,3-bis(3-hydroxytetradecanoyl)glucosamine => Lipid X + UMP + 2 H+ in the cytosol_0. UDP 2 3 bis3R 3 hydroxymyristoyl alpha D glucosamine 2 3 bis3R 3 hydroxymyristoyl beta D glucosaminyl 1 phosphate phosphohydrolase (EC 3.6.1.54), encoded by unknown gene.
- UDP-2,3-bis(3-hydroxytetradecanoyl)glucosamine + Lipid X => Lipid A disaccharide + UDP in the cytosol_0. UDP 2 3 bis3 hydroxytetradecanoylglucosamine 2 3 bis 3 hydroxytetradecanoyl alpha D glucosaminyl 1 phosphate 2 3 bis3 hydroxytetradecanoyl glucosaminyltransferase (EC 2.4.1.182), encoded by unknown gene.
- Lipid A disaccharide + ATP => ADP + H+ + Lipid IV(A) in the cytosol_0. ATP 2 3 2 3 tetrakis3 hydroxytetradecanoyl D glucosaminyl beta D 1 6 glucosaminyl alpha phosphate 4 O phosphotransferase (EC 2.7.1.130), encoded by unknown gene.
- CMP-KDO + Lipid IV(A) => H+ + KDO-lipid IV(A) + CMP in the cytosol_0. CMP 3 deoxy D manno oct 2 ulosonate lipid IVA 3 deoxy D manno oct 2 ulosonate transferase (EC 2.4.99.12), encoded by unknown gene.
- CMP-KDO + KDO-lipid IV(A) => H+ + CMP + kdo2-lipid iva in the cytosol_0. CMP 3 deoxy D manno oct 2 ulosonate KDO lipid IVA 3 deoxy D manno oct 2 ulosonate transferase (EC 2.4.99.13), encoded by unknown gene.
- kdo2-lipid iva + Dodecanoyl-ACP => ACP + Lauroyl-KDO2-lipid IV(A) in the cytosol_0. Endotoxin Synthesis (lauroyl transferase) (EC 2.3.1.-, 2.3.1.241), encoded by unknown gene.
- Lauroyl-KDO2-lipid IV(A) + Myristoyl-ACP => kdo2-lipid a + ACP in the cytosol_0. Endotoxin Synthesis (myristoyl transferase) (EC 2.3.1.-), encoded by unknown gene.
- Sedoheptulose7-phosphate => D-Glycero-D-manno-heptose7-phosphate in the cytosol_0. D glycero beta D manno heptose 7 phosphate aldose ketose isomerase (EC 5.3.1.28), encoded by unknown gene.
- ATP + D-Glycero-D-manno-heptose7-phosphate => H+ + ADP + D-Glycero-D-manno-heptose1-7-bisphosphate in the cytosol_0. ATP D glycero beta D manno heptose 7 phosphate 1 phosphotransferase (EC 2.7.1.167), encoded by unknown gene.
- D-Glycero-D-manno-heptose1-7-bisphosphate + H2O => D-Glycero-D-manno-heptose1-phosphate + Phosphate in the cytosol_0. D glycero beta D manno heptose 1 7 bisphosphate 7 phosphohydrolase (EC 3.1.3.82), encoded by unknown gene.
- ATP + D-Glycero-D-manno-heptose1-phosphate => ADP-D-glycero-D-manno-heptose + PPi in the cytosol_0. ATP D glycero beta D manno heptose 1 phosphate adenylyltransferase (EC 2.7.7.70), encoded by unknown gene.
- ADP-D-glycero-D-manno-heptose => ADP-L-glycero-D-manno-heptose in the cytosol_0. ADP-D-glycero-D-manno-heptose 6-epimerase (EC 5.1.3.20), encoded by unknown gene.
- CTP + KDO => CMP-KDO + H+ + PPi in the cytosol_0. CTP:3-deoxy-D-manno-octulosonate cytidylyltransferase (EC 2.7.7.38), encoded by unknown gene.